One subsystem of bg11-EX_photon_e:127.48-EX_fe2_e:6.61eminus05-EX_fe3_e:6.02eminus05-deletion_IsiA_24h_30Context_Model (extrevaro/e-merlin), a genome-scale metabolic model of an organism or community that the file does not name: 20 reactions and 19 genes.
The model file names no subsystems; reactions are grouped by the subsystem or pathway that their identifiers have in BiGG, VMH, KEGG or MetaCyc, so a group may be only a fragment of its pathway.

1. Cob(I)yrinic acid a,c-diamide adenosyltransferase, EC 2.5.1.17
   ATP C10H12N5O13P3 + H+ + Cob(I)yrinate a,c diamide -> Adenosyl cobyrinate diamide + Inorganic triphosphate  (cytosol)
   Genes: SGL_RS08905

2. Precorrin-6A reductase, EC 1.3.1.54
   H+ + NADPH + Precorrin 6A -> NADP+ + Precorrin 6B  (cytosol)
   Genes: SGL_RS02595

3. Precorrin-6Y C5,15-methyltransferase (decarboxylating), EC 2.1.1.132
   2 S-Adenosyl-L-methionine + Precorrin 6B -> 2 H+ + CO2 + 2 S-Adenosyl-L-homocysteine + Precorrin 8  (cytosol)
   Genes: SGL_RS07105 or SGL_RS15745

4. Mg-protoporphyrin IX magnesium-lyase, EC 6.6.1.1
   H2O + ATP C10H12N5O13P3 + Magnesium + Protoporphyrin <-> ADP C10H12N5O10P2 + 3 H+ + Phosphate + Magnesium protoporphyrin  (cytosol)
   Genes: SGL_RS02940 and SGL_RS04275 and SGL_RS04915

5. S-adenosyl-L-methionine magnesium-protoporphyrin-IX O-methyltransferase, EC 2.1.1.11
   S-Adenosyl-L-methionine + Magnesium protoporphyrin -> S-Adenosyl-L-homocysteine + Magnesium protoporphyrin monomethyl ester  (cytosol)
   Genes: SGL_RS16610

6. magnesium-protoporphyrin-IX 13-monomethyl ester,NADPH oxygen oxidoreductase (hydroxylating), EC 1.14.13.81
   H+ + NADPH + O2 + Magnesium protoporphyrin monomethyl ester -> H2O + NADP+ + 13(1)-Hydroxy-magnesium-protoporphyrin IX 13-monomethyl ester  (cytosol)
   Genes: SGL_RS01895 or SGL_RS10390

7. Magnesium-protoporphyrin-IX 13-monomethyl ester,NADPH oxygen oxidoreductase (hydroxylating), EC 1.14.13.81
   H+ + NADPH + O2 + 13(1)-Hydroxy-magnesium-protoporphyrin IX 13-monomethyl ester -> 2 H2O + NADP+ + 13(1)-Oxo-magnesium-protoporphyrin IX 13-monomethyl ester  (cytosol)
   Genes: SGL_RS01895 or SGL_RS10390

8. Magnesium-protoporphyrin-IX 13-monomethyl ester NADPH oxygen oxidoreductase (hydroxylating), EC 1.14.13.81
   H+ + NADPH + O2 + 13(1)-Oxo-magnesium-protoporphyrin IX 13-monomethyl ester -> 2 H2O + NADP+ + Divinylprotochlorophyllide  (cytosol)
   Genes: SGL_RS01895 or SGL_RS10390

9. Divinyl protochlorophyllide a 8-vinyl-reductase, EC 1.3.1.75
   H+ + NADPH + Divinylprotochlorophyllide -> NADP+ + Protochlorophyllide  (cytosol)
   Genes: SGL_RS12255

10. Protochlorophyllide oxidoreductase, EC 1.3.1.33
   H+ + NADPH + Protochlorophyllide -> NADP+ + Chlorophyllide a  (cytosol)
   Genes: SGL_RS15440

11. Chlorophyll a synthase, EC 2.5.1.62
   H+ + Chlorophyllide a + Phytyl diphosphate -> Diphosphate + Chlorophyll a  (cytosol)
   Genes: SGL_RS13885

12. magnesium-protoporphyrin-IX 13-monomethyl ester,NADPH
   NADP+ + 13(1)-Oxo-magnesium-protoporphyrin IX 13-monomethyl ester -> H+ + NADPH + Divinylprotochlorophyllide  (cytosol)
   Genes: SGL_RS14820

13. Magnesium-protoporphyrin-IX 13-monomethyl ester,NADPH
   NADP+ + 13(1)-Hydroxy-magnesium-protoporphyrin IX 13-monomethyl ester -> H+ + NADPH + 13(1)-Oxo-magnesium-protoporphyrin IX 13-monomethyl ester  (cytosol)
   Genes: SGL_RS14820

14. magnesium-protoporphyrin-IX 13-monomethyl ester,NADPH h2o oxidoreductase (hydroxylating)
   H2O + NADP+ + Magnesium protoporphyrin monomethyl ester -> H+ + NADPH + 13(1)-Hydroxy-magnesium-protoporphyrin IX 13-monomethyl ester  (cytosol)
   Genes: SGL_RS14820

15. Precorrin-2 C20-methyltransferase, EC 2.1.1.130
   S-Adenosyl-L-methionine + Dihydrosirohydrochlorin -> H+ + S-Adenosyl-L-homocysteine + Precorrin 3 A  (cytosol)
   Genes: SGL_RS07635

16. Precorrin 3A + Oxygen <=> Precorrin 3B
   H+ + 0.5 O2 + Precorrin 3 A -> Precorrin 3B  (cytosol)

17. Precorrin-3B C17-methyltransferase, EC 2.1.1.131
   S-Adenosyl-L-methionine + Precorrin 3B -> 3 H+ + S-Adenosyl-L-homocysteine + Precorrin 4  (cytosol)
   Genes: SGL_RS03425

18. Precorrin-4 C11-methyltransferase, EC 2.1.1.133
   S-Adenosyl-L-methionine + Precorrin 4 -> H+ + S-Adenosyl-L-homocysteine + Precorrin 5  (cytosol)
   Genes: SGL_RS02505

19. Hydrogenobyrinate  <=> Hydrogenobyrinate a,c diamide
   H2O + 2 ATP C10H12N5O13P3 + Reduced ferredoxin + 2 L-Glutamine + Hydrogenobyrinate -> 2 ADP C10H12N5O10P2 + H+ + Diphosphate + 2 L-Glutamate + Oxidized ferredoxin + Hydrogenobyrinate a,c diamide  (cytosol)
   Genes: SGL_RS04180

20. Uroporphyrinogen decarboxylase (uroporphyrinogen I), EC 4.1.1.37
   4 H+ + Uroporphyrinogen I -> 4 CO2 + Coproporphyrinogen I  (cytosol)
   Genes: SGL_RS16675

Subsystem: Porphyrin and chlorophyll metabolism